AGORA 1.03 Lactobacillus delbrueckii subsp. bulgaricus ATCC 11842: Terpenoid backbone biosynthesis
Organism: Lactobacillus delbrueckii subsp. bulgaricus ATCC 11842
7 reactions and 7 genes.

reaction | equation | compartment | EC | gene rule | PMID
DXPS: 1-deoxy-D-xylulose 5-phosphate synthase | Glyceraldehyde 3-phosphate + proton + pyruvate → carbon dioxide + 1-deoxy-D-xylulose 5-phosphate | cytosol | 2.2.1.7 | 390333.10.peg.1536 or 390333.10.peg.1535 or 390333.10.peg.1537 or 390333.10.peg.1534 | -
GGTT: geranylgeranyltranstransferase | 2-trans,6-trans,10-trans-geranylgeranyl diphosphate(3-) + Isopentenyl diphosphate → all-trans-Pentaprenyl diphosphate + Diphosphate | cytosol | 2.5.1.81 | 390333.10.peg.1304 | -
PPTT: trans-pentaprenyltranstransferase | Isopentenyl diphosphate + all-trans-Pentaprenyl diphosphate → all-trans-Hexaprenyl diphosphate + Diphosphate | cytosol | 2.5.1.- | 390333.10.peg.1304 | -
HEXTT: trans-hexaprenyltranstransferase | all-trans-Hexaprenyl diphosphate + Isopentenyl diphosphate → all-trans-Heptaprenyl diphosphate + Diphosphate | cytosol | 2.5.1.- | 390333.10.peg.1304 | -
HETT: all-trans-Heptaprenyltransferase | all-trans-Heptaprenyl diphosphate + Isopentenyl diphosphate → all-trans-Octaprenyl diphosphate + Diphosphate | cytosol | - | 390333.10.peg.1304 | -
IPDPUPT: di-trans,poly-cis-Decaprenyl-diphosphate:isopentenyl-diphosphate | 7 Isopentenyl diphosphate + trans,trans,cis-Geranylgeranyl diphosphate → 7 Diphosphate + Undecaprenyl diphosphate | cytosol | - | 390333.10.peg.1225 | -
MEPCT: 2-C-methyl-D-erythritol 4-phosphate cytidylyltransferase | 2-C-methyl-D-erythritol 4-phosphate + CTP + proton → 4-(cytidine 5-diphospho)-2-C-methyl-D-erythritol + Diphosphate | cytosol | 2.7.7.60 | 390333.10.peg.1746 | -